One subsystem of model (chan-csu/OptForce_Bdoh), a genome-scale metabolic model of an organism or community that the file does not name: 16 reactions and 13 genes.
The model file names no subsystems; reactions are grouped by the subsystem or pathway that their identifiers have in BiGG, VMH, KEGG or MetaCyc, so a group may be only a fragment of its pathway.

1. RXN-15122
   L-Threonine <=> H+ + H2O + 2-Aminobut-2-enoate
   Genes: CLAU_3521

2. RXN-15121
   2-Aminobut-2-enoate <=> 2-iminiobutanoate

3. RXN-15123
   H+ + H2O + 2-iminiobutanoate <=> 2-Oxobutyrate + NH3

4. 2-aceto-2-hydroxybutanoate synthase
   H+ + 2-Oxobutyrate + Pyruvate <=> CO2 + 2-Aceto-2-hydroxybutanoate
   Genes: (CLAU_0119 and CLAU_0120) or CLAU_0388 or CLAU_1694

5. ketol-acid reductoisomerase (2-Acetolactate)
   H+ + NADPH + 2-Aceto-2-hydroxybutanoate => NADP + 2,3-Dihydroxy-3-methylvalerate
   Genes: CLAU_0117 or CLAU_3543

6. (R)-2,3-Dihydroxy-3-methylpentanoate hydro-lyase
   2,3-Dihydroxy-3-methylvalerate <=> H2O + 3MOP

7. L-Isoleucine:2-oxoglutarate aminotransferase
   L-Glutamate + 3MOP => 2-Oxoglutarate + L-Isoleucine
   Genes: CLAU_2887

8. (S)-2-acetolactate pyruvate-lyase (carboxylating)
   H+ + 2 Pyruvate <=> CO2 + (2S)-2-hydroxy-2-methyl-3-oxobutanoate
   Genes: (CLAU_0119 and CLAU_0120) or CLAU_0388 or CLAU_1694

9. (R)-2,3-Dihydroxy-3-methylbutanoate:NADP+ oxidoreductase (isomerizing)
   H+ + NADPH + (2S)-2-hydroxy-2-methyl-3-oxobutanoate => NADP + (2R)-2,3-dihydroxy-3-methylbutanoate
   Genes: CLAU_0117 or CLAU_3543

10. (R)-2,3-Dihydroxy-3-methylbutanoate hydro-lyase
   (2R)-2,3-dihydroxy-3-methylbutanoate <=> H2O + 3-Methyl-2-oxobutanoate

11. 3-Carboxy-3-hydroxy-4-methylpentanoate 3-methyl-2-oxobutanoate-lyase
   H2O + Acetyl-CoA + 3-Methyl-2-oxobutanoate <=> H+ + CoA + 2-Isopropylmalate
   Genes: CLAU_2918

12. 2-Isopropylmalate hydro-lyase
   2-Isopropylmalate <=> H2O + 2-Isopropylmaleate
   Genes: CLAU_2919 and CLAU_2920

13. 3-Isopropylmalate hydro-lyase
   H2O + 2-Isopropylmaleate => 3-Isopropylmalate
   Genes: CLAU_2919 and CLAU_2920

14. 3-Isopropylmalate:NAD+ oxidoreductase
   NAD + 3-Isopropylmalate <=> H+ + NADH + 2-isopropyl-3-oxosuccinate
   Genes: CLAU_1748 or CLAU_2921

15. 2-Oxo-4-methyl-3-carboxypentanoate decarboxylation
   H+ + 2-isopropyl-3-oxosuccinate <=> CO2 + 4MOP

16. L-Leucine:2-oxoglutarate aminotransferase
   L-Glutamate + 4MOP => 2-Oxoglutarate + L-Leucine
   Genes: CLAU_2887

Genes: CLAU_3521, CLAU_2918, CLAU_0119, CLAU_0120, CLAU_0388, CLAU_1694, CLAU_1748, CLAU_2921, CLAU_2919, CLAU_2920, CLAU_0117, CLAU_3543, CLAU_2887

Subsystem: superpathway of branched chain amino acid biosynthesis